A KEGG organism pathway
Organism: Ornithinimicrobium sp. INDO-MA30-4 (Prokaryotes > Bacteria > Actinomycetota > Ornithinimicrobium)
The steps and any description are KEGG's general ones. This genome's genes are matched to them by orthology.
Only part of this genome's gene assignments is listed here.

[Reaction sequence 1]
1) D-Fructose 6-phosphate + D-Glyceraldehyde 3-phosphate <=> D-Erythrose 4-phosphate + D-Xylulose 5-phosphate (R01067, EC 2.2.1.1). Catalysed by transketolase: tkt (L0A91_03765).
2) D-Erythrose 4-phosphate + D-Fructose 6-phosphate <=> Sedoheptulose 7-phosphate + D-Glyceraldehyde 3-phosphate. Sedoheptulose 7-phosphate + D-Glyceraldehyde 3-phosphate <=> D-Erythrose 4-phosphate + D-Fructose 6-phosphate (R08575, EC 2.2.1.2). Catalysed by transaldolase: tal (L0A91_03760).
3) Sedoheptulose 7-phosphate + D-Glyceraldehyde 3-phosphate <=> D-Ribose 5-phosphate + D-Xylulose 5-phosphate (R01641, EC 2.2.1.1). Catalysed by transketolase: tkt.
4) D-Xylulose 5-phosphate <=> D-Ribulose 5-phosphate. D-Ribulose 5-phosphate <=> D-Xylulose 5-phosphate (R01529, EC 5.1.3.1). Catalysed by ribulose-phosphate 3-epimerase: rpe (L0A91_03500).
5) D-Ribulose 5-phosphate <=> D-Ribose 5-phosphate. D-Ribose 5-phosphate <=> D-Ribulose 5-phosphate (R01056, EC 5.3.1.6). Catalysed by ribose 5-phosphate isomerase B: L0A91_01135.

[Reaction sequence 2 (genes listed for only part of it)]
1) beta-D-Glucose 6-phosphate <=> D-Glucono-1,5-lactone 6-phosphate. Reaction R02736 or R10907.
2) D-Glucono-1,5-lactone 6-phosphate <=> 6-Phospho-D-gluconate. Reaction R02035.
3) 6-Phospho-D-gluconate <=> D-Ribulose 5-phosphate. 6-Phospho-D-gluconate + NADP+ <=> D-Ribulose 5-phosphate + CO2 + NADPH + H+ (R01528, EC 1.1.1.44). Catalysed by 6-phosphogluconate dehydrogenase: gnd (L0A91_12625). Alternatively: 6-Phospho-D-gluconate + NAD+ <=> D-Ribulose 5-phosphate + CO2 + NADH + H+ (R10221, EC 1.1.1.343). Catalysed by 6-phosphogluconate dehydrogenase: gnd.
4) D-Ribulose 5-phosphate <=> D-Xylulose 5-phosphate. Reaction R01529 (rpe), as in step 4 of reaction sequence 1.
5) From the product of step 3: D-Ribulose 5-phosphate <=> D-Ribose 5-phosphate. Reaction R01056 (L0A91_01135), as in step 5 of reaction sequence 1.
6) D-Ribose 5-phosphate + D-Xylulose 5-phosphate <=> Sedoheptulose 7-phosphate + D-Glyceraldehyde 3-phosphate. Reaction R01641 (tkt), as in step 3 of reaction sequence 1.
7) Sedoheptulose 7-phosphate + D-Glyceraldehyde 3-phosphate <=> D-Erythrose 4-phosphate + D-Fructose 6-phosphate. Reaction R08575 (tal), as in step 2 of reaction sequence 1.
8) D-Erythrose 4-phosphate + D-Xylulose 5-phosphate <=> D-Fructose 6-phosphate + D-Glyceraldehyde 3-phosphate. Reaction R01067 (tkt), as in step 1 of reaction sequence 1.
9) D-Fructose 6-phosphate <=> alpha-D-Glucose 6-phosphate. Reaction R13199.
10) alpha-D-Glucose 6-phosphate <=> beta-D-Glucose 6-phosphate (R02739, EC 5.1.3.15). Catalysed by glucose-6-phosphate 1-epimerase: L0A91_04265.

[Reaction sequence 3 (genes listed for only part of it)]
1) CO2 + D-Ribulose 1,5-bisphosphate <=> 3-Phospho-D-glycerate. Reaction R00024.
2) 3-Phospho-D-glycerate <=> 3-Phospho-D-glyceroyl phosphate. Reaction R01512.
3) 3-Phospho-D-glyceroyl phosphate <=> D-Glyceraldehyde 3-phosphate. D-Glyceraldehyde 3-phosphate + Orthophosphate + NAD+ <=> 3-Phospho-D-glyceroyl phosphate + NADH + H+ (R01061, EC 1.2.1.12). Catalysed by glyceraldehyde 3-phosphate dehydrogenase (phosphorylating): gap (L0A91_03715).
4) D-Glyceraldehyde 3-phosphate <=> Glycerone phosphate (R01015, EC 5.3.1.1). Catalysed by triosephosphate isomerase (TIM): tpiA (L0A91_03725).
5) D-Glyceraldehyde 3-phosphate + Glycerone phosphate <=> D-Fructose 1,6-bisphosphate. Reaction R01068.
6) D-Fructose 1,6-bisphosphate <=> D-Fructose 6-phosphate. D-Fructose 1,6-bisphosphate + H2O <=> D-Fructose 6-phosphate + Orthophosphate (R00762, EC 3.1.3.11). Catalysed by fructose-1,6-bisphosphatase II: glpX (L0A91_08230).
7) D-Fructose 6-phosphate + D-Glyceraldehyde 3-phosphate <=> D-Erythrose 4-phosphate + D-Xylulose 5-phosphate. Reaction R01067 (tkt), as in step 1 of reaction sequence 1.
8) D-Erythrose 4-phosphate + Glycerone phosphate <=> Sedoheptulose 1,7-bisphosphate. Reaction R01829.
9) From the product of step 7: D-Erythrose 4-phosphate + D-Fructose 6-phosphate <=> Sedoheptulose 7-phosphate + D-Glyceraldehyde 3-phosphate. Reaction R08575 (tal), as in step 2 of reaction sequence 1.
10) From the product of step 8: Sedoheptulose 1,7-bisphosphate <=> Sedoheptulose 7-phosphate. Reaction R01845.
11) Sedoheptulose 7-phosphate + D-Glyceraldehyde 3-phosphate <=> D-Ribose 5-phosphate + D-Xylulose 5-phosphate. Reaction R01641 (tkt), as in step 3 of reaction sequence 1.
12) D-Ribose 5-phosphate <=> D-Ribulose 5-phosphate. Reaction R01056 (L0A91_01135), as in step 5 of reaction sequence 1.
13) From the product of step 11: D-Xylulose 5-phosphate <=> D-Ribulose 5-phosphate. Reaction R01529 (rpe), as in step 4 of reaction sequence 1.
14) D-Ribulose 5-phosphate <=> D-Ribulose 1,5-bisphosphate. Reaction R01523.

[Further reactions]
- Succinate <=> Fumarate. Quinone + Succinate <=> Hydroquinone + Fumarate (R02164, EC 1.3.5.1). Catalysed by succinate dehydrogenase iron-sulfur subunit: L0A91_00010.
- Oxaloacetate + Acetyl-CoA <=> Citrate. Citrate + CoA <=> Acetyl-CoA + H2O + Oxaloacetate (R00351, EC 2.3.3.1). Catalysed by citrate synthase: L0A91_07885.
- 2-Oxoglutarate <=> L-Glutamate. L-Glutamate + NADP+ + H2O <=> 2-Oxoglutarate + Ammonia + NADPH + H+ (R00248, EC 1.4.1.4). Catalysed by glutamate dehydrogenase (NADP+): gdhA (L0A91_05020).
- L-Glutamate <=> L-threo-3-Methylaspartate. L-threo-3-Methylaspartate <=> L-Glutamate (R00262, EC 5.4.99.1). Catalysed by methylaspartate mutase sigma subunit: L0A91_04210.
- (3S)-3-Hydroxyadipyl-CoA <=> 3-Oxoadipyl-CoA. (3S)-3-Hydroxyadipyl-CoA + NAD+ <=> 3-Oxoadipyl-CoA + NADH + H+ (R06941, EC 1.1.1.157). Catalysed by 3-hydroxybutyryl-CoA dehydrogenase: L0A91_00590.
- (2S)-2-Phospholactate <=> (2S)-Lactyl-2-diphospho-5'-guanosine. (2S)-2-Phospholactate + GTP <=> (2S)-Lactyl-2-diphospho-5'-guanosine + Diphosphate (R09397, EC 2.7.7.68). Catalysed by 2-phospho-L-lactate/phosphoenolpyruvate guanylyltransferase: cofC (L0A91_01760).
- Phosphoenolpyruvate <=> Enolpyruvoyl-2-diphospho-5'-guanosine. Phosphoenolpyruvate + GTP <=> Enolpyruvoyl-2-diphospho-5'-guanosine + Diphosphate (R12646, EC 2.7.7.105). Catalysed by 2-phospho-L-lactate/phosphoenolpyruvate guanylyltransferase: cofC.
- Pyruvate <=> Acetyl-CoA. Pyruvate + CoA + NAD+ <=> Acetyl-CoA + CO2 + NADH + H+ (R00209, EC 1.2.1.104). Catalysed by dihydrolipoyl dehydrogenase: lpdA (L0A91_06055).
- (S)-3-Hydroxybutanoyl-CoA <=> Acetoacetyl-CoA. (S)-3-Hydroxybutanoyl-CoA + NADP+ <=> Acetoacetyl-CoA + NADPH + H+ (R01976, EC 1.1.1.157). Catalysed by 3-hydroxybutyryl-CoA dehydrogenase: L0A91_00590.
- 2-Oxoglutarate <=> Succinyl-CoA. 2-Oxoglutarate + CoA + NAD+ <=> Succinyl-CoA + CO2 + NADH + H+ (R08549, EC 1.2.1.105). Catalysed by dihydrolipoyl dehydrogenase: lpdA.
- 5-Aminolevulinate <=> Porphobilinogen. 2 5-Aminolevulinate <=> Porphobilinogen + 2 H2O (R00036, EC 4.2.1.24). Catalysed by porphobilinogen synthase: hemB (L0A91_15845).
- L-Serine <=> O-Acetyl-L-serine. L-Serine + Acetyl-CoA <=> O-Acetyl-L-serine + CoA (R00586, EC 2.3.1.30). Catalysed by serine O-acetyltransferase: cysE (L0A91_10775).
- Hydrogen sulfide + O-Acetyl-L-serine <=> Acetate + L-Cysteine. O-Acetyl-L-serine + Hydrogen sulfide <=> L-Cysteine + Acetate (R00897, EC 2.5.1.47). Catalysed by cysteine synthase: cysK (L0A91_10780).
- L-Aspartate 4-semialdehyde <=> (2S,4S)-4-Hydroxy-2,3,4,5-tetrahydrodipicolinate. L-Aspartate 4-semialdehyde + Pyruvate <=> (2S,4S)-4-Hydroxy-2,3,4,5-tetrahydrodipicolinate + H2O (R10147, EC 4.3.3.7). Catalysed by 4-hydroxy-tetrahydrodipicolinate synthase: dapA (L0A91_14300).
- Urea <=> HCO3- + Ammonia. Urea + 2 H2O <=> HCO3- + 2 Ammonia (R13420, EC 3.5.1.5). Catalysed by urease subunit gamma/beta: ureA (L0A91_14545).
- Thiosulfate <=> Sulfite. Thiosulfate + Cyanide ion <=> Sulfite + Thiocyanate (R01931, EC 2.8.1.1). Catalysed by thiosulfate/3-mercaptopyruvate sulfurtransferase: L0A91_04610.
- beta-D-Glucose <=> beta-D-Glucose 6-phosphate. Polyphosphate + beta-D-Glucose <=> Polyphosphate + beta-D-Glucose 6-phosphate (R02187, EC 2.7.1.63). Catalysed by polyphosphate glucokinase: L0A91_03060.
- alpha-D-Glucose <=> alpha-D-Glucose 6-phosphate. Polyphosphate + alpha-D-Glucose <=> Polyphosphate + alpha-D-Glucose 6-phosphate (R02189, EC 2.7.1.63). Catalysed by polyphosphate glucokinase: L0A91_03060.
- Pyridoxamine <=> Pyridoxal. Pyridoxamine + H2O + Oxygen <=> Pyridoxal + Ammonia + Hydrogen peroxide (R01710, EC 1.4.3.5). Catalysed by pyridoxamine 5'-phosphate oxidase: pdxH (L0A91_15990).
- Pyridoxine <=> Pyridoxal. Pyridoxine + Oxygen <=> Pyridoxal + Hydrogen peroxide (R01711, EC 1.4.3.5). Catalysed by pyridoxamine 5'-phosphate oxidase: pdxH.
- L-Homoserine <=> O-Phospho-L-homoserine. ATP + L-Homoserine <=> ADP + O-Phospho-L-homoserine (R01771, EC 2.7.1.39). Catalysed by homoserine kinase: L0A91_00900.
- O-Phospho-L-homoserine <=> L-Threonine. O-Phospho-L-homoserine + H2O <=> L-Threonine + Orthophosphate (R01466, EC 4.2.3.1). Catalysed by threonine synthase: thrC (L0A91_00895).
- D-Allose 6-phosphate <=> D-Allulose 6-phosphate (R09030, EC 5.3.1.6). Catalysed by ribose 5-phosphate isomerase B: L0A91_01135.
- O-Phospho-L-serine <=> 3-Phosphonooxypyruvate. O-Phospho-L-serine + 2-Oxoglutarate <=> 3-Phosphonooxypyruvate + L-Glutamate (R04173, EC 2.6.1.52). Catalysed by phosphoserine aminotransferase: serC (L0A91_02345).
- Chloroacetic acid <=> Glycolate. Chloroacetic acid + H2O <=> Glycolate + Hydrochloric acid (R05287, EC 3.8.1.2). Catalysed by 2-haloacid dehalogenase: L0A91_16275.

Name of this pathway: Microbial metabolism in diverse environments - Ornithinimicrobium sp. INDO-MA30-4
KEGG pathway ord01120
Class: Pathway map

[Modules complete in this genome]
- Pentose phosphate pathway, non-oxidative phase, fructose-6P => ribose-5P (M00007)
